One subsystem of Gut microbiome atlas model msp_0079, a genome-scale metabolic model of [Clostridium] sp. CAG:7 (metagenomic species pangenome msp_0079): 8 reactions.
The model file names no subsystems; reactions are grouped by the subsystem or pathway that their identifiers have in BiGG, VMH, KEGG or MetaCyc, so a group may be only a fragment of its pathway.

1. 1,2-Dichloroethane halidohydrolase, EC 3.8.1.5
   H2O + Dutch liquid <-> H+ + Cl- + 2-Chloroethanol  (cytosol)

2. trans-1,3-Dichloropropene chlorohydrolase, EC 3.8.1.5
   H2O + trans-1,3-Dichloropropene <-> H+ + Cl- + trans-3-Chloro-2-propene-1-ol  (cytosol)

3. cis-1,3-Dichloropropene chlorohydrolase, EC 3.8.1.5
   H2O + cis-1,3-Dichloropropene <-> H+ + Cl- + cis-3-Chloro-2-propene-1-ol  (cytosol)

4. cis-3-Chloro-2-propene-1-ol:NAD+ oxidoreductase, EC 1.1.1.1
   NAD + cis-3-Chloro-2-propene-1-ol <-> NADH + H+ + cis-3-Chloroallyl aldehyde  (cytosol)

5. rxn06890, EC 1.2.1.3
   H2O + cis-3-Chloroallyl aldehyde -> 3 H+ + cis-3-Chloroacrylic acid  (cytosol)

6. trans-3-Chloro-2-propene-1-ol:NAD+ oxidoreductase, EC 1.1.1.1
   NAD + trans-3-Chloro-2-propene-1-ol <-> NADH + H+ + 3-Chloroallyl aldehyde  (cytosol)

7. rxn03552, EC 1.2.1.3
   H2O + 3-Chloroallyl aldehyde -> 3 H+ + trans-3-Chloroacrylic acid  (cytosol)

8. Chloroacetaldehyde:NAD+ oxidoreductase, EC 1.2.1.3
   H2O + NAD + 2-Chloroethanal -> NADH + 2 H+ + Chloroacetic acid  (cytosol)

Subsystem: Chloroalkane and chloroalkene degradation